Plant polysaccharide degradation in Escherichia coli O55 H7 str CB9615
Subsystem of AGORA2 Escherichia coli O55 H7 str CB9615, a genome-scale metabolic model of Escherichia coli O55 H7 str CB9615, version 2.01. It holds 3 reactions and 1 gene.

1. a-galactosidase (melibiose), EC 3.2.1.22
   H2O + Melibiose → D-Galactose + D-glucose  (cytosol)
   Genes: G2583_RS25460

2. a-galactosidase (stachyose), EC 3.2.1.22
   H2O + Stachyose ⇌ D-Galactose + Raffinose  (cytosol)
   Genes: G2583_RS25460

3. Raffinose galactohydrolase, EC 3.2.1.22
   H2O + Raffinose → D-Galactose + Sucrose  (cytosol)
   Genes: G2583_RS25460